sf301 (PaulineGHG/aucomana): UDP-N-acetylmuramoyl-pentapeptide biosynthesis II (lysine-containing)
Organism: an organism or community that the file does not name
7 reactions and 9 genes.

- 2 D-alanine + ATP -> H+ + D-alanyl-D-alanine + phosphate + ADP in the cytosol. D-alanine-D-alanine ligase B, encoded by (SF0089) or (SF0232).
- UDP-N-acetyl-α-D-muramoyl-L-alanyl-γ-D-glutamyl-L-lysine + D-alanyl-D-alanine + ATP -> H+ + UDP-N-acetyl-α-D-muramoyl-L-alanyl-γ-D-glutamyl-L-lysyl-D-alanyl-D-alanine + phosphate + ADP in the cytosol. UDP-N-acetylmuramoyl-L-alanyl-D-glutamyl-L-lysine:alanyl-D-alanine, encoded by SF0083.
- L-glutamate <-> D-glutamate in the cytosol. glutamate racemase, encoded by SF2500 and SF4049.
- UDP-N-acetyl-α-D-muramoyl-L-alanine + ATP + D-glutamate -> UDP-N-acetyl-α-D-muramoyl-L-alanyl-D-glutamate + phosphate + ADP + H+ in the cytosol. UDP-N-acetylmuramoylalanine-D-glutamate ligase, encoded by SF0085.
- UDP-N-acetyl-α-D-glucosamine + phosphoenolpyruvate -> UDP-N-acetyl-α-D-glucosamine-enolpyruvate + phosphate in the cytosol. UDP-N-glucosamine 1-carboxyvinyltransferase, encoded by SF3229.
- H+ + NADPH + UDP-N-acetyl-α-D-glucosamine-enolpyruvate -> NADP+ + UDP-N-acetyl-α-D-muramate in the cytosol. UDP-N-acetylenolpyruvoylglucosamine reductase, encoded by SF4050.
- L-alanine + ATP + UDP-N-acetyl-α-D-muramate -> H+ + UDP-N-acetyl-α-D-muramoyl-L-alanine + phosphate + ADP in the cytosol. L-alanine adding enzyme, UDP-N-acetyl-muramate:alanine ligase, encoded by SF0088.

Genes: SF0083, SF0089, SF0232, SF2500, SF4049, SF0088, SF0085, SF3229, SF4050